UMP biosynthesis II in an organism or community that the file does not name
Subsystem of bsubtilis (hollowjellyfish0405/GEM-Analysis-gapseq-AlphaGEM-Zebrafish), a genome-scale metabolic model of an organism or community that the file does not name. It holds 11 reactions and 8 genes.

1. hydrogen-carbonate:L-glutamine amido-ligase (ADP-forming, carbamate-phosphorylating), EC 6.3.5.5, 2.7.2.9
   H2O + 2 ATP + L-Glutamine + H2CO3 => Phosphate + 2 H+ + 2 ADP + L-Glutamate + Carbamoylphosphate  (cytosol)
   Genes: (sp_P18185_P18185 or sp_P25994_P25994) and (sp_P25993_P25993 or sp_P36838_P36838)

2. Carbamoyl-phosphate:L-aspartate carbamoyltransferase, EC 2.1.3.2
   Carbamoylphosphate + L-Aspartate <=> Phosphate + H+ + N-Carbamoyl-L-aspartate  (cytosol)

3. (S)-Dihydroorotate amidohydrolase, EC 3.5.2.3
   H2O + S-Dihydroorotate <=> H+ + N-Carbamoyl-L-aspartate  (cytosol)
   Genes: sp_P25995_P25995

4. rxn07456, EC 6.3.5.5, 2.7.2.9
   NH3 + 2 ATP + H2CO3 => Phosphate + 2 H+ + 2 ADP + Carbamoylphosphate  (cytosol)
   Genes: (sp_P18185_P18185 or sp_P25994_P25994) and (sp_P25993_P25993 or sp_P36838_P36838)

5. (S)-dihydroorotate:quinone oxidoreductase, EC 1.3.98.1, 1.3.3.1
   S-Dihydroorotate + Ubiquinone-8 => Orotate + Ubiquinol-8  (cytosol)

6. Orotidine-5'-phosphate:diphosphate phospho-alpha-D-ribosyl-transferase, EC 2.4.2.10
   PRPP + Orotate => PPi + H+ + Orotidylic acid  (cytosol)
   Genes: sp_P25972_P25972

7. orotidine-5'-phosphate carboxy-lyase (UMP-forming), EC 4.1.1.23
   H+ + Orotidylic acid => CO2 + UMP  (cytosol)
   Genes: sp_P25971_P25971

8. dihydroorotic acid (menaquinone-8), EC 1.3.98.1, 1.3.3.1
   S-Dihydroorotate + Menaquinone 8 => Orotate + Menaquinol 8  (cytosol)
   Genes: sp_P25996_P25996

9. 5-fluorouridine monophosphate:diphosphate phospho-alpha-D-ribosyl-transferase, EC 2.4.2.10
   PRPP + 5-FU => PPi + 5-Fluorouridine monophosphate  (cytosol)
   Genes: sp_P25972_P25972

10. Fumarate dependent DHORD, EC 1.3.98.1, 1.3.3.1
   Fumarate + S-Dihydroorotate => Succinate + Orotate  (cytosol)
   Genes: sp_P25996_P25996

11. Dihydroorotate dehydrogenase, EC 1.3.98.1, 1.3.3.1
   O2 + S-Dihydroorotate => H2O2 + Orotate  (cytosol)
   Genes: sp_P25996_P25996

Genes: sp_P18185_P18185, sp_P25994_P25994, sp_P25993_P25993, sp_P36838_P36838, sp_P25971_P25971, sp_P25972_P25972, sp_P25995_P25995, sp_P25996_P25996